GCA_003086385-draft (mjrimon/Sulfolobus-panGEM): methyl ketone biosynthesis (engineered)
Organism: an organism or community that the file does not name
41 reactions and 2 genes.

- NAD + (S)-3-Hydroxybutyryl-CoA <-> H+ + NADH + Acetoacetyl-CoA in the cytosol. (S)-3-Hydroxybutanoyl-CoA:NAD+ oxidoreductase (EC 1.1.1.35), encoded by PVU68206.1.
- 3-Hydroxypropanoyl-CoA <-> H2O + Acrylyl-CoA in the cytosol. 3-Hydroxypropionyl-CoA hydro-lyase (EC 4.2.1.116), encoded by PVU68197.1 and PVU68206.1.
- 3-Hydroxyisovaleryl-CoA <-> H+ + H2O + Dimethylacryloyl-CoA in the cytosol. 3-Hydroxyisopentyl-CoA hydro-lyase (EC 4.2.1.17), encoded by PVU68197.1 and PVU68206.1.
- (S)-3-Hydroxydodecanoyl-CoA <-> H2O + (2E)-Dodecenoyl-CoA in the cytosol. (S)-3-Hydroxydodecanoyl-CoA hydro-lyase (EC 4.2.1.74), encoded by PVU68197.1 and PVU68206.1.
- 2-methyl-3-hydroxy-butyryl-CoA <-> H2O + Tiglyl-CoA in the cytosol. (2S,3S)-3-Hydroxy-2-methylbutanoyl-CoA hydro-liase (EC 4.2.1.17), encoded by PVU68197.1 and PVU68206.1.
- H+ + H2O + Tiglyl-CoA <-> 3-Hydroxy-2-methyl-butyryl-CoA in the cytosol. Enoyl-CoA-hydratase-1 (EC 4.2.1.17), encoded by PVU68197.1 and PVU68206.1.
- H2O + Methacrylyl-CoA <-> (S)-3-Hydroxyisobutyryl-CoA in the cytosol. (S)-3-Hydroxyisobutyryl-CoA hydro-lyase (EC 4.2.1.17), encoded by PVU68197.1 and PVU68206.1.
- NAD + (S)-3-Hydroxyhexadecanoyl-CoA <-> H+ + NADH + 3-Oxopalmitoyl-CoA in the cytosol. (S)-3-Hydroxyhexadecanoyl-CoA:NAD+ oxidoreductase (EC 1.1.1.35), encoded by PVU68206.1.
- (S)-3-Hydroxyhexadecanoyl-CoA <-> H2O + (2E)-Hexadecenoyl-CoA in the cytosol. (S)-3-Hydroxyhexadecanoyl-CoA hydro-lyase (EC 4.2.1.74), encoded by PVU68197.1 and PVU68206.1.
- NAD + (S)-3-Hydroxydodecanoyl-CoA <-> H+ + NADH + 3-Oxododecanoyl-CoA in the cytosol. (S)-3-Hydroxydodecanoyl-CoA:NAD+ oxidoreductase (EC 1.1.1.35), encoded by PVU68206.1.
- NAD + (S)-Hydroxydecanoyl-CoA <-> H+ + NADH + 3-Oxodecanoyl-CoA in the cytosol. (S)-Hydroxydecanoyl-CoA:NAD+ oxidoreductase (EC 1.1.1.35), encoded by PVU68206.1.
- (S)-Hydroxydecanoyl-CoA <-> H2O + (2E)-Decenoyl-CoA in the cytosol. (S)-Hydroxydecanoyl-CoA hydro-lyase (EC 4.2.1.74), encoded by PVU68197.1 and PVU68206.1.
- NAD + (S)-Hydroxyoctanoyl-CoA <-> H+ + NADH + 3-Oxooctanoyl-CoA in the cytosol. (S)-Hydroxyoctanoyl-CoA:NAD+ oxidoreductase (EC 1.1.1.35), encoded by PVU68206.1.
- (S)-Hydroxyoctanoyl-CoA <-> H2O + (2E)-Octenoyl-CoA in the cytosol. (S)-Hydroxyoctanoyl-CoA hydro-lyase (EC 4.2.1.74), encoded by PVU68197.1 and PVU68206.1.
- NAD + (S)-Hydroxyhexanoyl-CoA <-> H+ + NADH + 3-Oxohexanoyl-CoA in the cytosol. (S)-Hydroxyhexanoyl-CoA:NAD+ oxidoreductase (EC 1.1.1.35), encoded by PVU68206.1.
- (S)-Hydroxyhexanoyl-CoA <-> H2O + (2E)-Hexenoyl-CoA in the cytosol. (S)-Hydroxyhexanoyl-CoA hydro-lyase (EC 4.2.1.74), encoded by PVU68197.1 and PVU68206.1.
- NAD + 3alpha,7alpha,24-Trihydroxy-5beta-cholestanoyl-CoA <-> H+ + NADH + 3alpha,7alpha-Dihydroxy-5beta-24-oxocholestanoyl-CoA in the cytosol. 3alpha,7alpha,24-trihydroxy-5beta-cholestanoyl-CoA:NAD+ oxidoreductase (EC 1.1.1.35), encoded by PVU68206.1.
- NAD + 3alpha,7alpha,12alpha,24-Tetrahydroxy-5beta-cholestanoyl-CoA <-> H+ + NADH + 3alpha,7alpha,12alpha-Trihydroxy-5beta-24-oxocholestanoyl-CoA in the cytosol. 3alpha,7alpha,12alpha,24-tetrahydroxy-5beta-cholestanoyl-CoA:NAD+ oxidoreductase (EC 1.1.1.35), encoded by PVU68206.1.
- NAD + (24R,25R)-3alpha,7alpha,12alpha,24-Tetrahydroxy-5beta-cholestan-26- oyl-CoA <-> H+ + NADH + 3alpha,7alpha,12alpha-Trihydroxy-5beta-24-oxocholestanoyl-CoA in the cytosol. 3alpha,7alpha,12alpha,24-tetrahydroxy-5beta-cholestanoyl-CoA:NAD+ oxidoreductase (EC 1.1.1.35), encoded by PVU68206.1.
- NAD + (Hydroxymethylphenyl)succinyl-CoA <-> H+ + NADH + Benzoylsuccinyl-CoA in the cytosol. (3S)-3-Hydroxyacyl-CoA:NAD+ oxidoreductase (EC 1.1.1.35), encoded by PVU68206.1.
- H2O + cis-2-Methyl-5-isopropylhexa-2,5-dienoyl-CoA <-> 3-Hydroxy-2,6-dimethyl-5-methylene-heptanoyl-CoA in the cytosol. cis-2-Methyl-5-isopropylhexa-2,5-dienoyl-CoA hydro-lyase (EC 4.2.1.17), encoded by PVU68197.1 and PVU68206.1.
- H2O + trans-2-Methyl-5-isopropylhexa-2,5-dienoyl-CoA <-> 3-Hydroxy-2,6-dimethyl-5-methylene-heptanoyl-CoA in the cytosol. trans-2-Methyl-5-isopropylhexa-2,5-dienoyl-CoA hydro-lyase (EC 4.2.1.17), encoded by PVU68197.1 and PVU68206.1.
- H+ + NADH + 3-Oxoadipyl-CoA -> NAD + (3S)-3-Hydroxyadipyl-CoA in the cytosol. (S)-3-hydroxyacyl-CoA:NAD+ oxidoreductase (EC 1.1.1.35), encoded by PVU68206.1.
- H2O + 5-Carboxy-2-pentenoyl-CoA <-> H+ + (3S)-3-Hydroxyadipyl-CoA in the cytosol. (3S)-3-hydroxyacyl-CoA hydro-lyase (EC 4.2.1.17), encoded by PVU68197.1 and PVU68206.1.
- NAD + (S)-3-Hydroxyacyl-CoA <-> H+ + NADH + 3-Oxoacyl-CoA in the cytosol. (3S)-3-Hydroxyacyl-CoA:NAD+ oxidoreductase (EC 1.1.1.35), encoded by PVU68206.1.
- (S)-3-Hydroxyacyl-CoA <-> H2O + trans-2-Enoyl-CoA in the cytosol. (3S)-3-Hydroxyacyl-CoA hydro-lyase (EC 4.2.1.74), encoded by PVU68197.1 and PVU68206.1.
- (R)-3-Hydroxyacyl-CoA <-> H2O + cis-2,3-Dehydroacyl-CoA in the cytosol. (3R)-3-Hydroxyacyl-CoA hydro-lyase (EC 4.2.1.17), encoded by PVU68197.1 and PVU68206.1.
- H+ + NADH + 3-Oxotetradecanoyl-CoA -> NAD + (S)-3-Hydroxytetradecanoyl-CoA in the cytosol. (S)-3-Hydroxytetradecanoyl-CoA:NAD+ oxidoreductase (EC 1.1.1.35), encoded by PVU68206.1.
- (S)-3-Hydroxytetradecanoyl-CoA <-> H2O + (2E)-Tetradecenoyl-CoA in the cytosol. (S)-3-Hydroxytetradecanoyl-CoA hydro-lyase (EC 4.2.1.74), encoded by PVU68197.1 and PVU68206.1.
- 3-Hydroxy-OPC8-CoA <-> H2O + trans-2-Enoyl-OPC8-CoA in the cytosol. rxn07679 (EC 4.2.1.74), encoded by PVU68197.1 and PVU68206.1.
- NAD + 3-Hydroxy-OPC8-CoA <-> H+ + NADH + 3-Oxo-OPC8-CoA in the cytosol. rxn07680 (EC 1.1.1.35), encoded by PVU68206.1.
- 3-Hydroxy-OPC6-CoA <-> H2O + trans-2-Enoyl-OPC6-CoA in the cytosol. rxn07683 (EC 4.2.1.74), encoded by PVU68197.1 and PVU68206.1.
- NAD + 3-Hydroxy-OPC6-CoA <-> H+ + NADH + 3-Oxo-OPC6-CoA in the cytosol. rxn07684 (EC 1.1.1.35), encoded by PVU68206.1.
- 3-Hydroxy-OPC4-CoA <-> H2O + trans-2-Enoyl-OPC4-CoA in the cytosol. rxn07687 (EC 4.2.1.74), encoded by PVU68197.1 and PVU68206.1.
- NAD + 3-Hydroxy-OPC4-CoA <-> H+ + NADH + 3-Oxo-OPC4-CoA in the cytosol. rxn07688 (EC 1.1.1.35), encoded by PVU68206.1.
- H2O + (2E)-5-Methylhexa-2,4-dienoyl-CoA <-> 3-Hydroxy-5-methylhex-4-enoyl-CoA in the cytosol. 3-hydroxy-5-methylhex-4-enoyl-CoA hydro-lyase (EC 4.2.1.17), encoded by PVU68197.1 and PVU68206.1.
- NAD + 3-Hydroxy-5-methylhex-4-enoyl-CoA <-> H+ + NADH + 5-Methyl-3-oxo-4-hexenoyl-CoA in the cytosol. 3-hydroxy-5-methylhex-4-enoyl-CoA:NAD+ oxidoreductase (EC 1.1.1.35), encoded by PVU68206.1.
- (S)-3-Hydroxyoctadecanoyl-CoA <-> H2O + (2E)-Octadecenoyl-CoA in the cytosol. 3-hydroxyacyl-CoA dehydratase (3-hydroxyoctadecanoyl-CoA) (EC 4.2.1.17), encoded by PVU68197.1 and PVU68206.1.
- NAD + (S)-3-Hydroxyoctadecanoyl-CoA -> H+ + NADH + 3-Oxostearoyl-CoA in the cytosol. 3-hydroxyacyl-CoA dehydrogenase (3-oxooctadecanoyl-CoA) (EC 1.1.1.35), encoded by PVU68206.1.
- H+ + H2O + Methacrylyl-CoA <-> 3-Hydroxyisobutyryl-CoA in the cytosol. Enoyl-CoA hydratase (EC 4.2.1.17), encoded by PVU68197.1 and PVU68206.1.
- NAD + (2R)-3-hydroxy-2-methylpropanoate <-> H+ + NADH + (2S)-2-methyl-3-oxopropanoate in the cytosol. 3-Hydroxy-2-methylpropanoate:NAD+ oxidoreductase (EC 1.1.1.35), encoded by PVU68206.1.

Genes: PVU68206.1, PVU68197.1